Phenylalanine, tyrosine and tryptophan biosynthesis in an organism or community that the file does not name
Subsystem of SRR9222308.asm1 (Gibbons-Lab/2021_microbiome_course_data), a genome-scale metabolic model of an organism or community that the file does not name. It holds 3 reactions and 2 genes.
The model file names no subsystems; reactions are grouped by the subsystem or pathway that their identifiers have in BiGG, VMH, KEGG or MetaCyc, so a group may be only a fragment of its pathway.

1. L-Arogenate hydro-lyase, EC 4.2.1.51, 4.2.1.91
   L-Arogenate -> CO2 + H2O + L-Phenylalanine  (cytosol)
   Genes: k79_74_44

2. Quinate dehydrogenase  NADP
   NADP+ + Quinate <-> 3-Dehydroquinate + H+ + NADPH  (cytosol)
   Genes: k79_35_63

3. Anthranilate synthase 2, EC 4.1.3.27
   Chorismate + Ammonium -> Anthranilate + H2O + H+ + Pyruvate  (cytosol)